Thermoanaerobacter_sp._X514_SEED_model (yw595/SEED): MLST
Organism: Thermoanaerobacter sp. X514
5 reactions and 4 genes.

1. Acetyl-CoA:orthophosphate acetyltransferase, EC 2.3.1.8
   Phosphate + Acetyl-CoA + H+ ⇌ CoA + Acetylphosphate  (cytosol)
   Genes: peg.1694

2. ATP:(d)GMP phosphotransferase, EC 2.7.4.8
   ATP + dGMP ⇌ ADP + dGDP  (cytosol)
   Genes: peg.1723

3. ATP:(d)GMP phosphotransferase, EC 2.7.4.8
   ATP + GMP ⇌ ADP + GDP  (cytosol)
   Genes: peg.1723

4. D-Glyceraldehyde-3-phosphate ketol-isomerase, EC 5.3.1.1
   Glyceraldehyde3-phosphate ⇌ Glycerone-phosphate  (cytosol)
   Genes: peg.1276

5. ATP:carbamate phosphotransferase, EC 2.7.2.2
   ATP + CO2 + NH3 ⇌ ADP + H+ + Carbamoylphosphate  (cytosol)
   Genes: peg.471